Ubiquinone and other terpenoid-quinone biosynthesis in Cellulophaga lytica (strain ATCC 23178 / DSM 7489 / JCM 8516 / NBRC 14961 / NCIMB 1423 / VKM B-1433 / Cy l20)
Subsystem of Path2Models BMID000000141462, a genome-scale metabolic model of Cellulophaga lytica (strain ATCC 23178 / DSM 7489 / JCM 8516 / NBRC 14961 / NCIMB 1423 / VKM B-1433 / Cy l20). It holds 15 reactions and 16 genes.
The model assigns no subsystems; reactions are grouped by the KEGG pathway of their KEGG reaction, so a group may be only a fragment of its pathway. Arrows are two-way because the pipeline did not curate directions.

reaction | equation | compartment | EC | gene rule | PMID
4-(2-carboxyphenyl)-4-oxobutanoyl-CoA dehydratase (cyclizing) | H2O + 1,4-dihydroxy-2-naphthoyl-CoA(4-) <=> H(+) + 4-(2'-carboxyphenyl)-4-oxobutyryl-CoA | intracellular | 4.1.3.36 | CELLY_RS14740 [Celly_2932] or MetaCyc_GHJM_2985_MONOMER | -
O-Succinylbenzoate:CoA ligase (AMP-forming) | diphosphate(3-) + AMP + 4-(2'-carboxyphenyl)-4-oxobutyryl-CoA <=> CoA + 2-succinatobenzoate + ATP | intracellular | 6.2.1.26 | CELLY_RS13570 [Celly_2696] | -
chorismate hydroxymutase | chorismate(2-) <=> isochorismate(2-) | intracellular | 5.4.4.2, 5.4.99.6 | CELLY_RS13515 [Celly_2685] | -
2-succinyl-5-enolpyruvyl-6-hydroxy-3-cyclohexene-1-carboxylate synthase | H(+) + 2-oxoglutarate + isochorismate(2-) <=> CO(2) + 2-succinyl-5-enolpyruvyl-6-hydroxy-3-cyclohexene-1-carboxylate | intracellular | 2.2.1.9 | menD [Celly_2686] or MetaCyc_GHJM_2738_MONOMER | -
4-Hydroxyphenylpyruvate:oxygen oxidoreductase (hydroxylating,decarboxylating) | CO(2) + homogentisate <=> 3-(4-hydroxyphenyl)pyruvate + dioxygen | intracellular | 1.13.11.27 | hppD [Celly_1077] or MetaCyc_GHJM_1103_MONOMER | -
L-tyrosine:2-oxoglutarate aminotransferase | 2-oxoglutarate + L-tyrosine zwitterion <=> 3-(4-hydroxyphenyl)pyruvate + L-glutamate | intracellular | 2.6.1.1, 2.6.1.5, 2.6.1.57, 2.6.1.9 | CELLY_RS02935 [Celly_0582] or CELLY_RS03210 [Celly_0638] or hisC [Celly_2957] | -
all-trans-polyprenyl diphosphate:1,4-dihydroxy-2-naphthoate polyprenyltransferase | 1,4-dihydroxy-2-naphthoate + all-trans-Octaprenyl diphosphate <=> diphosphate(3-) + CO(2) + 2-Demethylmenaquinone | intracellular | 2.5.1.74 | menA [Celly_2690] | -
S-adenosyl-L-methione:demethylmenaquinone methyltransferase | H(+) + S-adenosyl-L-homocysteine + Menaquinone <=> S-adenosyl-L-methionine + 2-Demethylmenaquinone | intracellular | 2.1.1.163 | ubiE [Celly_0646] | -
R06859 | H(+) + Phylloquinone + S-adenosyl-L-homocysteine <=> S-adenosyl-L-methionine + demethylphylloquinone | intracellular | 2.1.1.163 | ubiE [Celly_0646] | -
R06858 | 1,4-dihydroxy-2-naphthoate + Phytyl diphosphate <=> diphosphate(3-) + CO(2) + demethylphylloquinone | intracellular | 2.5.1.- | menA [Celly_2690] | -
Polyisopentenylpyrolinate:4-hydroxybenzoate nonaprenyltransferase | H(+) + diphosphate(3-) + 4-Hydroxy-3-polyprenylbenzoate <=> 4-hydroxybenzoate + all-trans-Polyprenyl diphosphate | intracellular | 2.5.1.-, 2.5.1.39 | CELLY_RS04215 [Celly_0837] | -
all-trans-octaprenyl-diphosphate:4-hydroxybenzoate 3-octaprenyltransferase | 4-hydroxybenzoate + all-trans-Octaprenyl diphosphate <=> diphosphate(3-) + 4-hydroxy-3-octaprenylbenzoate | intracellular | 2.5.1.-, 2.5.1.39 | CELLY_RS04215 [Celly_0837] or MetaCyc_GHJM_857_MONOMER | -
4-Hydroxybenzoyl-CoA hydrolase | H2O + 4-hydroxybenzoyl-CoA(4-) <=> H(+) + CoA + 4-hydroxybenzoate | intracellular | 3.1.2.23 | MetaCyc_GHJM_3359_MONOMER | -
R08774 | S-adenosyl-L-homocysteine + 2-Polyprenyl-3-methyl-6-methoxy-1,4-benzoquinone <=> S-adenosyl-L-methionine + 2-Polyprenyl-6-methoxy-1,4-benzoquinone | intracellular | 2.1.1.201 | ubiE [Celly_0646] | -
methyltransferase | H(+) + S-adenosyl-L-homocysteine + 2-Octaprenyl-3-methyl-6-methoxy-1,4-benzoquinone <=> S-adenosyl-L-methionine + 6-methoxy-2-octaprenyl-1,4-benzoquinone | intracellular | 2.1.1.163, 2.1.1.201 | ubiE [Celly_0646] | -

Genes: CELLY_RS14740, MetaCyc_GHJM_2985_MONOMER, CELLY_RS13570, menD, MetaCyc_GHJM_2738_MONOMER, CELLY_RS13515, hppD, MetaCyc_GHJM_1103_MONOMER, CELLY_RS04215, MetaCyc_GHJM_857_MONOMER, ubiE, menA, CELLY_RS02935, CELLY_RS03210, hisC, MetaCyc_GHJM_3359_MONOMER